KBase model GCF_000835165.1: Valine, leucine and isoleucine biosynthesis
Organism: Corynebacterium marinum DSM 44953
9 reactions and 8 genes.
The model file names no subsystems; reactions are grouped by the subsystem or pathway that their identifiers have in BiGG, VMH, KEGG or MetaCyc, so a group may be only a fragment of its pathway.

reaction | equation | compartment | EC | gene rule | PMID
(S)-2-Aceto-2-hydroxybutanoate:NADP+ oxidoreductase (isomerizing) | 2-Aceto-2-hydroxybutanoate <=> (R)-3-Hydroxy-3-methyl-2-oxopentanoate | cytosol | 1.1.1.86, 5.4.99.3 | B840_RS05275 | -
(R)-2,3-Dihydroxy-3-methylpentanoate:NADP+ oxidoreductase (isomerizing) | NADP + 2,3-Dihydroxy-3-methylvalerate <=> NADPH + H+ + (R)-3-Hydroxy-3-methyl-2-oxopentanoate | cytosol | 1.1.1.86 | B840_RS05275 | -
L-Valine:pyruvate aminotransferase | Pyruvate + L-Valine <=> L-Alanine + 3-Methyl-2-oxobutanoate | cytosol | 2.6.1.66 | B840_RS10520 | -
acetyl-CoA:3-methyl-2-oxobutanoate C-acetyltransferase (thioester-hydrolysing, carboxymethyl-forming) | H2O + Acetyl-CoA + 3-Methyl-2-oxobutanoate => CoA + H+ + 2-Isopropylmalate | cytosol | 2.3.3.13, 4.1.3.12 | B840_RS01020 | -
2-Isopropylmalate hydro-lyase | 2-Isopropylmalate <=> H2O + 2-Isopropylmaleate | cytosol | 4.2.1.33 | B840_RS05435 or B840_RS05430 or (B840_RS05435 and B840_RS05430) | -
3-Isopropylmalate hydro-lyase | 3-Isopropylmalate <=> H2O + 2-Isopropylmaleate | cytosol | 4.2.1.33 | B840_RS05435 or B840_RS05430 or (B840_RS05435 and B840_RS05430) | -
3-Isopropylmalate:NAD+ oxidoreductase | NAD + 3-Isopropylmalate <=> NADH + H+ + 2-isopropyl-3-oxosuccinate | cytosol | 1.1.1.85 | B840_RS05325 | -
(R)-2,3-Dihydroxy-3-methylpentanoate hydro-lyase | 2,3-Dihydroxy-3-methylvalerate => H2O + 3MOP | cytosol | 4.2.1.9 | B840_RS05250 and B840_RS02895 | -
(R)-2,3-Dihydroxy-3-methylbutanoate:NADP+ oxidoreductase (isomerizing) | NADP + 2,3-Dihydroxy-isovalerate <=> NADPH + H+ + 2-Oxo-3-hydroxyisovalerate | cytosol | 1.1.1.86 | B840_RS05275 | -

Genes: B840_RS01020, B840_RS05275, B840_RS10520, B840_RS05435, B840_RS05430, B840_RS05325, B840_RS05250, B840_RS02895